One subsystem of OptFlux repository model iLB1027_lipid, a genome-scale metabolic model of an organism that the file does not name: 1 reaction and 2 genes.
The model file names no subsystems; reactions are grouped by the subsystem or pathway that their identifiers have in BiGG, VMH, KEGG or MetaCyc, so a group may be only a fragment of its pathway.

1. threonine ammonia-lyase, EC 4.3.1.19
   L-Threonine => NH4+ + 2-Oxobutanoate  (mitochondrion)
   Genes: G_311078 or G_307855

Subsystem: Valine, leucine and isoleucine biosynthesis